SRR9206388.asm1 (Gibbons-Lab/2021_microbiome_course_data): Carbohydrates and related molecules
Organism: an organism or community that the file does not name
6 reactions and 5 genes.
The model file names no subsystems; reactions are grouped by the subsystem or pathway that their identifiers have in BiGG, VMH, KEGG or MetaCyc, so a group may be only a fragment of its pathway.

1. Arabinose reductase, EC 1.1.1.2, 1.1.1.21
   L-Arabinose + H+ + NADPH <=> L Arabinitol + NADP+  (cytosol)
   Genes: k141_654_80

2. Glyoxalate carboligase, EC 4.1.1.47
   2 Glyoxylate + H+ => 2 Hydroxy 3 oxopropanoate + CO2  (cytosol)
   Genes: k141_635_42

3. 2 hydroxy 3 oxopropionate reductase  NAD, EC 1.1.1.60
   (R)-Glycerate + NAD+ <=> 2 Hydroxy 3 oxopropanoate + H+ + NADH  (cytosol)

4. Inositol catabolic reactions  lumped
   2-Inosose + ATP => ADP + Dihydroxyacetone phosphate + 2 H+ + Malonate semialdehyde  (cytosol)
   Genes: k141_432_42 and k141_516_42

5. B phosphoglucomutase, EC 5.4.2.6
   Beta D glucose 6 phosphate <=> Beta D Glucose 1 phosphate  (cytosol)

6. Succinate dehydrogenase
   FADH2 [cytosol] + 2 H+ [extracellular space] + Menaquinone 7 [cytosol] => FAD [cytosol] + 2 H+ [cytosol] + Menaquinol 7 [cytosol]
   Genes: k141_408_17